One subsystem of AGORA2 Pseudomonas aeruginosa DK2, a genome-scale metabolic model of Pseudomonas aeruginosa DK2, version 2.01: 5 reactions and 2 genes.
Reactions are grouped by the subsystem they have in other AGORA2 strains.

1. GD1b synthase
   CMP-N-acetyl-beta-neuraminate(2-) + ganglioside GM1 ⇌ CMP + GD1b + proton  (cytoplasm)
   Genes: PADK2_RS04180

2. GD2 synthase
   N-Acetyl-D-galactosaminyl-1,4-beta-N-acetylneuraminyl-2,3-alpha-D- galactosyl-1,4-beta-D-glucosylceramide + CMP-N-acetyl-beta-neuraminate(2-) ⇌ CMP + GD2 + proton  (cytoplasm)
   Genes: PADK2_RS04180

3. GQ1 synthase
   CMP-N-acetyl-beta-neuraminate(2-) + GT1a ⇌ CMP + GQ1 + proton  (cytoplasm)
   Genes: PADK2_RS04180

4. GT1b synthase
   CMP-N-acetyl-beta-neuraminate(2-) + N-acetylneuraminosyl-D-galactosyl-N-acetyl-D-galactosaminyl-(N-acetylneuraminosyl)-D-galactosyl-D-glucosylceramide dianion ⇌ CMP + GT1b + proton  (cytoplasm)
   Genes: PADK2_RS04180

5. Sialidase, Cytosol (Neu2)
   GT1b + Water → N-acetylneuraminate + GD1b  (cytoplasm)
   Genes: WP_003113557.1

Subsystem: O-glycan degradation